One subsystem of Klebsiella_pneumoniae_subsp._pneumoniae_HS11286_Metacyc (JunGeng/Microbiota-D3), a genome-scale metabolic model of Klebsiella pneumoniae subsp. pneumoniae HS11286: 3 reactions and 5 genes.

1. pyroglutamyl-peptidase;pyroglutamyl-peptidase I, EC 3.4.19.3
   Protein-N-terminal-5-oxo-prolines + H2O → 5-oxo-L-proline + N-Terminal amino acid  (system)
   Genes: KPHS_15600

2. 5-oxoprolinase;5-oxo-L-prolinase, EC 3.5.2.9
   5-oxo-L-proline + ATP + 2 H2O → ADP + L-glutamate + H+ + phosphate  (system)
   Genes: KPHS_15550 or KPHS_15560 or KPHS_15570

3. glutathione-specific gamma-glutamylcyclotransferase, EC 4.3.2.7
   glutathione → 5-oxo-L-proline + L-cysteinylglycine  (system)
   Genes: KPHS_32260

Subsystem: 5-oxo-L-proline metabolism